Starch and sucrose metabolism in Niastella vici
Subsystem of 1703345.0 (lanl/friendlyNets), a genome-scale metabolic model of Niastella vici. It holds 13 reactions and 32 genes.
The model file names no subsystems; reactions are grouped by the subsystem or pathway that their identifiers have in BiGG, VMH, KEGG or MetaCyc, so a group may be only a fragment of its pathway.

reaction | equation | compartment | EC | gene rule | PMID
ATP:alpha-D-glucose-1-phosphate adenylyltransferase | ATP + Glucose-1-phosphate -> ADPglucose + PPi | cytosol | 2.7.7.27 | WP_081149003.1 | -
Trehalose-6-phosphate phosphohydrolase | Trehalose 6-phosphate + H2O -> Phosphate + TRHL | cytosol | 3.1.3.12 | WP_081149117.1 | -
Maltose alpha-D-glucosylmutase | Maltose <-> TRHL | cytosol | 5.4.99.16 | WP_081148213.1 | -
alpha,alpha-Trehalose glucohydrolase | H2O + TRHL <-> 2 D-Glucose | cytosol | 3.2.1.28 | WP_081144652.1 | -
Amylomaltase (maltotetraose) | Maltose + Maltotetraose <-> D-Glucose + Maltopentaose | cytosol | 2.4.1.25, 2.4.1.8, 3.2.1.20 | WP_081155193.1 | -
Maltose:phosphate 1-beta-D-glucosyltransferase | Phosphate + Maltose <-> beta-D-Glucose 1-phosphate + D-Glucose | cytosol | 2.4.1.8 | WP_081147436.1 or WP_081148004.1 | -
Amylomaltase (maltopentaose) | Maltose + Maltopentaose <-> Maltohexaose + D-Glucose | cytosol | 2.4.1.25, 2.4.1.8, 3.2.1.20 | WP_081155193.1 | -
Amylomaltase (maltotriose) | Amylotriose + Maltose <-> D-Glucose + Maltotetraose | cytosol | 2.4.1.25, 2.4.1.8, 3.2.1.20 | WP_081155193.1 | -
Maltodextrin glucosidase (maltotriose) | H2O + Amylotriose <-> D-Glucose + Maltose | cytosol | 2.4.1.8, 3.2.1.20 | WP_081155704.1 or WP_081144914.1 or WP_081152950.1 or WP_245843539.1 or WP_081152875.1 or WP_081147048.1 | -
maltose glucohydrolase | Maltose + H2O -> 2 D-Glucose | cytosol | 3.2.1.20 | WP_081155704.1 or WP_081144914.1 or WP_081152950.1 or WP_245843539.1 or WP_081152875.1 or WP_081147048.1 or WP_245843470.1 or WP_245843712.1 or WP_081145389.1 or WP_081156237.1 or WP_081147033.1 or WP_081154633.1 | -
beta-D-Glucose 1-phosphate 1,6-phosphomutase | beta-D-Glucose 1-phosphate <-> beta-D-Glucose 6-phosphate | cytosol | 5.4.2.6 | WP_081147982.1 | -
CTP:alpha-D-glucose-1-phosphate cytidylyltransferase | CTP + Glucose-1-phosphate -> CDP-glucose + PPi | cytosol | 2.7.7.33 | WP_081146597.1 | -
cellobiose glucohydrolase | CELB + H2O -> 2 D-Glucose | cytosol | 3.2.1.21, 3.2.1.74 | WP_143773942.1 or WP_216823452.1 or WP_081145582.1 or WP_081155314.1 or WP_081147654.1 or WP_081152994.1 or WP_081155863.1 or WP_081144544.1 or WP_081151998.1 or WP_081155067.1 or WP_081145580.1 | -

Genes: WP_081155704.1, WP_081144914.1, WP_081152950.1, WP_245843539.1, WP_081152875.1, WP_081147048.1, WP_245843470.1, WP_245843712.1, WP_081145389.1, WP_081156237.1, WP_081147033.1, WP_081154633.1, WP_081155193.1, WP_081148213.1, WP_081149003.1, WP_081147436.1, WP_081148004.1, WP_081149117.1, WP_081147982.1, WP_081146597.1, WP_143773942.1, WP_216823452.1, WP_081145582.1, WP_081155314.1, WP_081147654.1, WP_081152994.1, WP_081155863.1, WP_081144544.1, WP_081151998.1, WP_081155067.1, WP_081145580.1, WP_081144652.1